Valine, leucine, and isoleucine metabolism in an organism or community that the file does not name
Subsystem of S_salivarius (behzadk/ParaGEM), a genome-scale metabolic model of an organism or community that the file does not name. It holds 14 reactions and 11 genes.
The model file names no subsystems; reactions are grouped by the subsystem or pathway that their identifiers have in BiGG, VMH, KEGG or MetaCyc, so a group may be only a fragment of its pathway.

1. Acetolactate synthase (ACLS), EC 2.2.1.6
   H+ + 2 Pyruvate -> (S)-2-Acetolactate + CO2  (cytosol)
   Genes: DSM20560_01157 and DSM20560_01158

2. Dihydroxy-acid dehydratase (2,3-dihydroxy-3-methylbutanoate) (DHAD1), EC 4.2.1.9
   (R)-2,3-Dihydroxy-3-methylbutanoate -> 3-Methyl-2-oxobutanoate + H2O  (cytosol)
   Genes: DSM20560_00579 or DSM20560_01156

3. 2-isopropylmalate synthase (IPPS), EC 2.3.3.13
   3-Methyl-2-oxobutanoate + Acetyl-CoA + H2O -> 3-Carboxy-3-hydroxy-4-methylpentanoate + CoA + H+  (cytosol)
   Genes: DSM20560_01925

4. 2-isopropylmalate hydratase (IPPMIb), EC 4.2.1.33
   2-Isopropylmaleate + H2O <-> 3-Carboxy-3-hydroxy-4-methylpentanoate  (cytosol)
   Genes: DSM20560_01921 and DSM20560_01922

5. Valine transaminase (VALTA), EC 2.6.1.6
   2-Oxoglutarate + L-Valine <-> 3-Methyl-2-oxobutanoate + L-Glutamate  (cytosol)
   Genes: DSM20560_00233

6. Isoleucine transaminase (ILETA), EC 2.6.1.42
   2-Oxoglutarate + L-Isoleucine <-> (S)-3-Methyl-2-oxopentanoate + L-Glutamate  (cytosol)
   Genes: DSM20560_00233

7. Leucine transaminase (LEUTA), EC 2.6.1.67
   2-Oxoglutarate + L-Leucine <-> 4-Methyl-2-oxopentanoate + L-Glutamate  (cytosol)
   Genes: DSM20560_00233

8. 3-isopropylmalate dehydrogenase (IPMD), EC 1.1.1.85
   3-Carboxy-2-hydroxy-4-methylpentanoate + NAD+ -> 3-Carboxy-4-methyl-2-oxopentanoate + H+ + NADH  (cytosol)
   Genes: DSM20560_01924

9. 2-Oxo-4-methyl-3-carboxypentanoate decarboxylation (OMCDC), EC 1.1.1.85
   3-Carboxy-4-methyl-2-oxopentanoate + H+ -> 4-Methyl-2-oxopentanoate + CO2  (cytosol)
   Genes: DSM20560_01924 (can also be spontaneous)

10. 3-isopropylmalate dehydratase (IPPMIa), EC 4.2.1.33
   3-Carboxy-2-hydroxy-4-methylpentanoate <-> 2-Isopropylmaleate + H2O  (cytosol)
   Genes: DSM20560_01921 and DSM20560_01922

11. L-threonine deaminase (THRD_L), EC 4.3.1.19
   L-Threonine -> 2-Oxobutanoate + Ammonium  (cytosol)
   Genes: DSM20560_01593

12. 2-aceto-2-hydroxybutanoate synthase (ACHBS), EC 2.2.1.6
   2-Oxobutanoate + H+ + Pyruvate -> (S)-2-Aceto-2-hydroxybutanoate + CO2  (cytosol)
   Genes: DSM20560_01157 and DSM20560_01158

13. Ketol-acid reductoisomerase (2-Acetolactate) (KARA2), EC 1.1.1.86
   (S)-2-Aceto-2-hydroxybutanoate + H+ + NADPH <-> (R)-2,3-Dihydroxy-3-methylpentanoate + NADP+  (cytosol)
   Genes: DSM20560_01159

14. Dihydroxy-acid dehydratase (2,3-dihydroxy-3-methylpentanoate) (DHAD2), EC 4.2.1.9
   (R)-2,3-Dihydroxy-3-methylpentanoate -> (S)-3-Methyl-2-oxopentanoate + H2O  (cytosol)
   Genes: DSM20560_00579 or DSM20560_01156